One subsystem of 17428 (SBRG/Pseudomonas_putida_GEMs), a genome-scale metabolic model of an organism or community that the file does not name: 140 reactions and 13 genes.
The model file names no subsystems; reactions are grouped by the subsystem or pathway that their identifiers have in BiGG, VMH, KEGG or MetaCyc, so a group may be only a fragment of its pathway.

- FAD + Octadecenoyl-CoA (n-C18:1CoA) <=> FADH2 + Trans cis octadeca 2 9 dienoyl CoA in the cytosol. acyl CoA dehydrogenase acyl CoA dehydrogenase oleicyl CoA C181d9 (EC 1.3.99.2), encoded by PP_1893.
- S 3 hydroxy 9Z octadecenyl CoA <=> H2O + Trans cis octadeca 2 9 dienoyl CoA in the cytosol. 3 hydroxyacyl CoA dehydratase 3 hydroxy 9Z octadecenyl CoA (EC 4.2.1.17), encoded by PP_2136 or PP_2217.
- 3 hydroxy 11Z octadecenyl CoA <=> H2O + Trans cis octadeca 2 11 dienoyl CoA in the cytosol. 3 hydroxyacyl CoA dehydratase 3 hydroxy 11Z octadecenyl CoA (EC 4.2.1.17), encoded by PP_2136 or PP_2217.
- FAD + Vaccenyl coenzyme A <=> FADH2 + Trans cis octadeca 2 11 dienoyl CoA in the cytosol. acyl CoA dehydrogenase vaccenyl CoA (EC 1.3.99.2), encoded by PP_1893.
- S 3 hydroxy 9Z hexadecenyl CoA <=> H2O + (E)-hexadec-2-enoyl-CoA in the cytosol. 3 hydroxyacyl CoA dehydratase 3 hydroxy 9Z hexadecenyl CoA (EC 4.2.1.17), encoded by PP_2136 or PP_2217.
- FAD + Hexadecenoyl-CoA (n-C16:1CoA) <=> FADH2 + (E)-hexadec-2-enoyl-CoA in the cytosol. acyl CoA dehydrogenase cis hexadec 9 enoyl CoA (EC 1.3.99.2), encoded by PP_1893.
- S 3 hydroxy 7Z tetradecenyl CoA <=> H2O + Trans cis tetradeca 2 7 dienoyl CoA in the cytosol. 3 hydroxyacyl CoA dehydratase 3 hydroxy 7Z tetradecenyl CoA (EC 4.2.1.17), encoded by PP_2136 or PP_2217.
- FAD + Tetradecenoyl-CoA (n-C14:1CoA) <=> FADH2 + Trans cis tetradeca 2 7 dienoyl CoA in the cytosol. acyl CoA dehydrogenase cis tetradec 7 enoyl CoA (EC 1.3.99.2), encoded by PP_1893.
- S 3 hydroxy 5Z dodedecenyl CoA <=> Trans cis dodedeca 2 5 dienoyl CoA + H2O in the cytosol. 3 hydroxyacyl CoA dehydratase 3 hydroxy 5Z dodedecenyl CoA (EC 4.2.1.17), encoded by PP_2136 or PP_2217.
- Cis dodedec 5 enoyl CoA + FAD <=> Trans cis dodedeca 2 5 dienoyl CoA + FADH2 in the cytosol. acyl CoA dehydrogenase cis dodedec 5 enoyl CoA C121d5 (EC 1.3.99.2), encoded by PP_1893.
- S 3 hydroxy 7Z hexadecenyl CoA <=> H2O + Trans cis hexadeca 2 7 dienoyl CoA in the cytosol. 3 hydroxyacyl CoA dehydratase 3 hydroxy 7Z hexadecenyl CoA (EC 4.2.1.17), encoded by PP_2136 or PP_2217.
- FAD + Cis hexadec 7 enoyl CoA <=> FADH2 + Trans cis hexadeca 2 7 dienoyl CoA in the cytosol. acyl CoA dehydrogenase cis hexadec 7 enoyl CoA (EC 1.3.99.2), encoded by PP_1893.
- 3-hydroxy-(5Z)-dodecenoyl-CoA <=> H2O + Trans cis tetradeca 2 5 dienoyl CoA in the cytosol. 3 hydroxyacyl CoA dehydratase 3 hydroxy 5Z tetradecenyl CoA (EC 4.2.1.17), encoded by PP_2136 or PP_2217.
- FAD + Cis tetradec 5 enoyl CoATetradecenoyl CoA n C141d5CoA <=> FADH2 + Trans cis tetradeca 2 5 dienoyl CoA in the cytosol. acyl CoA dehydrogenase cis tetradec 5 enoyl CoA (EC 1.3.99.2), encoded by PP_1893.
- S 3 hydroxy 6Z octadecenyl CoA <=> H2O + Trans cis octadeca 2 6 dienoyl CoA in the cytosol. 3 hydroxyacyl CoA dehydratase 3 hydroxy 6Z octadecenyl CoA (EC 4.2.1.17), encoded by PP_2136 or PP_2217.
- FAD + Petroselenic coenzyme A <=> FADH2 + Trans cis octadeca 2 6 dienoyl CoA in the cytosol. acyl CoA dehydrogenase petroselenyl CoA (EC 1.3.99.2), encoded by PP_1893.
- S 3 hydroxy 4Z hexadecenyl CoA <=> H2O + Trans cis hexadeca 2 4 dienoyl CoA in the cytosol. 3 hydroxyacyl CoA dehydratase 3 hydroxy 4Z hexadecenyl CoA (EC 4.2.1.17), encoded by PP_2136 or PP_2217.
- FAD + Cis hexadec 4 enoyl CoA <=> FADH2 + Trans cis hexadeca 2 4 dienoyl CoA in the cytosol. acyl CoA dehydrogenase cis hexadec 4 enoyl CoA (EC 1.3.99.2), encoded by PP_1893.
- S 3 hydroxy 9Z 12Z octadecedienyl CoA <=> H2O + Trans cis cis octadeca 2 9 12 trienoyl CoA in the cytosol. 3 hydroxyacyl CoA dehydratase 3 hydroxy 9Z 12Z octadec dienyl CoA (EC 4.2.1.17), encoded by PP_2136 or PP_2217.
- FAD + Linoleic coenzyme A <=> FADH2 + Trans cis cis octadeca 2 9 12 trienoyl CoA in the cytosol. acyl CoA dehydrogenase linoleic coenzyme A (EC 1.3.99.2), encoded by PP_1893.
- 3-hydroxy-(7Z,10Z)-hexadecadienoyl-CoA <=> H2O + Trans cis cis hexadeca 2 7 10 trienoyl CoA in the cytosol. 3 hydroxyacyl CoA dehydratase 3 hydroxy 7Z 10Z hexadec dienyl CoA (EC 4.2.1.17), encoded by PP_2136 or PP_2217.
- FAD + Cis cis hexadec 7 10 dienoyl CoA <=> FADH2 + Trans cis cis hexadeca 2 7 10 trienoyl CoA in the cytosol. acyl CoA dehydrogenase cis cis hexadec 7 10 dienoyl CoA (EC 1.3.99.2), encoded by PP_1893.
- S 3 hydroxy 5Z 8Z tetradecedienyl CoA <=> H2O + Trans cis cis tetradec 2 5 8 trienoyl CoA in the cytosol. 3 hydroxyacyl CoA dehydratase 3 hydroxy 5Z 8Z tetradec dienyl CoA (EC 4.2.1.17), encoded by PP_2136 or PP_2217.
- FAD + Cis cis tetradec 5 8 dienoyl CoA <=> FADH2 + Trans cis cis tetradec 2 5 8 trienoyl CoA in the cytosol. acyl CoA dehydrogenase cis cis tetradec 5 8 dienoyl CoA (EC 1.3.99.2), encoded by PP_1893.
- S 3 hydroxy 6Z dodedecenyl CoA <=> Trans cis dodedec 2 6 dienoyl CoA + H2O in the cytosol. 3 hydroxyacyl CoA dehydratase 3 hydroxy 6Z dodedecenyl CoA (EC 4.2.1.17), encoded by PP_2136 or PP_2217.
- 3 Hydroxy 4Z decenoyl CoA <=> 2 trans 4 cis decadienoyl CoA + H2O in the cytosol. 3 hydroxyacyl CoA dehydratase 3 hydroxy 4Z decenyl CoA (EC 4.2.1.17), encoded by PP_2136 or PP_2217.
- 2 trans 4 cis decadienoyl CoA + H+ + NADPH => Trans-Dec-2-enoyl-CoA + NADP+ in the cytosol. 2 4 dienoyl CoA reductase (EC 1.3.1.34), encoded by PP_2008.
- 4 cis decenoyl CoA + FAD <=> 2 trans 4 cis decadienoyl CoA + FADH2 in the cytosol. acyl CoA dehydrogenase 4 cis decenoyl CoA (EC 1.3.99.2), encoded by PP_1893.
- ATP + CoA + Dodecanoate (n-C12:0) => AMP + Dodecanoyl-CoA (n-C12:0CoA) + Diphosphate in the cytosol. fatty acid CoA ligase dodecanoate (EC 6.2.1.3), encoded by PP_4549 or PP_4550.
- ATP + CoA + Tetradecenoate (n-C14:1) => AMP + Diphosphate + Tetradecenoyl-CoA (n-C14:1CoA) in the cytosol. fatty acid CoA ligase tetradecenoate (EC 6.2.1.3), encoded by PP_4549 or PP_4550.
- ATP [cytosol] + CoA [cytosol] + H+ [compartment p] + Vaccenic acid [compartment p] => AMP [cytosol] + H+ [cytosol] + Diphosphate [cytosol] + Vaccenyl coenzyme A [cytosol]. fatty acid CoA ligase octadecenoate transport via vectoral Co A coupling (EC 6.2.1.3), encoded by PP_4549 or PP_4550 or PP_2213.
- H2O + Vaccenyl coenzyme A => CoA + H+ + Vaccenic acid in the cytosol. fatty acid CoA thioesterase vaccenic acic, encoded by PP_4762.
- ATP [cytosol] + CoA [cytosol] + H+ [compartment p] + Petroselaidic acid [compartment p] => AMP [cytosol] + H+ [cytosol] + Diphosphate [cytosol] + Petroselenic coenzyme A [cytosol]. fatty acid CoA ligase petroselenic acid transport via vectoral Co A coupling (EC 6.2.1.3), encoded by PP_4549 or PP_4550 or PP_2213.
- ATP [cytosol] + CoA [cytosol] + H+ [compartment p] + Linoleic acid (all cis C18:2) n-6 [compartment p] => AMP [cytosol] + H+ [cytosol] + Linoleic coenzyme A [cytosol] + Diphosphate [cytosol]. fatty acid CoA ligase linoleic acid transport via vectoral Co A coupling (EC 6.2.1.3), encoded by PP_4549 or PP_4550 or PP_2213.
- H2O + Linoleic coenzyme A => CoA + H+ + Linoleic acid (all cis C18:2) n-6 in the cytosol. fatty acid CoA thioesterase linoleic acid (EC 3.1.2, 3.1.2.2), encoded by PP_4762.
- ATP + CoA + Hexanoate (n-C6:0) => AMP + Hexanoyl-CoA (n-C6:0CoA) + Diphosphate in the cytosol. fatty acid CoA ligase hexanoate (EC 6.2.1.3), encoded by PP_4549 or PP_4550.
- ATP [cytosol] + CoA [cytosol] + H+ [compartment p] + Heptanoate [compartment p] => AMP [cytosol] + H+ [cytosol] + Heptanoyl-COA [cytosol] + Diphosphate [cytosol]. fatty acid CoA ligase heptanoate transport via vectoral Co A coupling (EC 6.2.1.3), encoded by PP_2213 or PP_4549 or PP_4550.
- FAD + Heptanoyl-COA <=> FADH2 + Hep 2 enoyl CoA in the cytosol. acyl CoA dehydrogenase heptanoyl CoA (EC 1.3.99.2), encoded by PP_1893.
- H2O + Hep 2 enoyl CoA <=> 3 Hydroxyheptanoyl CoA in the cytosol. 3 hydroxyacyl CoA dehydratase 3 hydroxyheptanoyl CoA (EC 4.2.1.17), encoded by PP_2136 or PP_2217.
- 3 Hydroxyheptanoyl CoA + NAD+ => 3 oxoheptanoyl CoA + H+ + NADH in the cytosol. 3 hydroxyacyl CoA dehydrogenase 3 oxoheptaryl CoA (EC 1.1.1.35), encoded by PP_2136 or PP_2214.
- 3 oxoheptanoyl CoA + CoA => Acetyl-CoA + Pentanoyl-CoA in the cytosol. acetyl CoA C acyltransferase 3 oxoheptaryl CoA (EC 2.3.1.16), encoded by PP_2137 or PP_2215.
- H2O + Pentanoyl-CoA => CoA + H+ + Pentanoate in the cytosol. fatty acid CoA thioesterase pentanoate, encoded by PP_4762.
- ATP + CoA + Pentanoate => AMP + Diphosphate + Pentanoyl-CoA in the cytosol. fatty acid CoA ligase pentanoate (EC 6.2.1.3), encoded by PP_4549 or PP_4550.
- H2O + Heptanoyl-COA => CoA + H+ + Heptanoate in the cytosol. fatty acid CoA thioesterase heptanoate, encoded by PP_4762.
- ATP + CoA + Heptanoate => AMP + Heptanoyl-COA + Diphosphate in the cytosol. fatty acid CoA ligase heptanoate (EC 6.2.1.3), encoded by PP_4549 or PP_4550.
- ATP [cytosol] + CoA [cytosol] + H+ [compartment p] + Nonanoate [compartment p] => AMP [cytosol] + H+ [cytosol] + Nonanoyl CoA [cytosol] + Diphosphate [cytosol]. fatty acid CoA ligase nonanoic acid transport via vectoral Co A coupling (EC 6.2.1.3), encoded by PP_2213 or PP_4549 or PP_4550.
- FAD + Nonanoyl CoA <=> FADH2 + Nona 2 enoyl CoA in the cytosol. acyl CoA dehydrogenase nonanoyl CoA (EC 1.3.99.2), encoded by PP_1893.
- H2O + Nona 2 enoyl CoA <=> 3 Hydroxynonanoyl CoA in the cytosol. 3 hydroxyacyl CoA dehydratase 3 hydroxynonanoyl CoA (EC 4.2.1.17), encoded by PP_2217 or PP_2136.
- 3 Hydroxynonanoyl CoA + NAD+ => 3 Oxononanoyl CoA + H+ + NADH in the cytosol. 3 hydroxyacyl CoA dehydrogenase 3 oxononaryl CoA (EC 1.1.1.35), encoded by PP_2136 or PP_2214.
- 3 Oxononanoyl CoA + CoA => Acetyl-CoA + Heptanoyl-COA in the cytosol. acetyl CoA C acyltransferase 3 oxononaryl CoA (EC 2.3.1.16), encoded by PP_2137 or PP_2215.
- H2O + Nonanoyl CoA => CoA + H+ + Nonanoate in the cytosol. fatty acid CoA thioesterase nonanoate, encoded by PP_4762.
- ATP + CoA + Nonanoate => AMP + Nonanoyl CoA + Diphosphate in the cytosol. fatty acid CoA ligase nonanoic acid (EC 6.2.1.3), encoded by PP_4549 or PP_4550.
- ATP [cytosol] + CoA [cytosol] + H+ [compartment p] + 10 Phenyldecanoic acid [compartment p] => AMP [cytosol] + H+ [cytosol] + Phenyl Decanoyl CoA Phe C100CoA [cytosol] + Diphosphate [cytosol]. fatty acid CoA ligase Phenyl decanoate transport via vectoral Co A coupling (EC 6.2.1.3), encoded by PP_4549 or PP_4550 or PP_2213.
- FAD + Phenyl Decanoyl CoA Phe C100CoA <=> FADH2 + Phenyl deca 2 enoyl CoA in the cytosol. acyl CoA dehydrogenase Phenyldecanoyl CoA (EC 1.3.99.2), encoded by PP_1893 or PP_0368.
- H2O + Phenyl deca 2 enoyl CoA <=> 3 Hydroxyphenyldecanoyl CoA in the cytosol. 3 hydroxyacyl CoA dehydratase 3 hydroxyphenyldecanoyl CoA (EC 4.2.1.17), encoded by PP_2136 or PP_2217.
- 3 Hydroxyphenyldecanoyl CoA + NAD+ => 3 Oxophenyldecanoyl CoA + H+ + NADH in the cytosol. 3 hydroxyacyl CoA dehydrogenase 3 oxophenydecanoyl CoA (EC 1.1.1.35), encoded by PP_2136.
- 3 Oxophenyldecanoyl CoA + CoA => Acetyl-CoA + Phenyl Octanoyl CoA Phe C80CoA in the cytosol. acetyl CoA C acyltransferase 3 oxophenyldecanoyl CoA (EC 2.3.1.16), encoded by PP_2137.
- FAD + Phenyl Octanoyl CoA Phe C80CoA <=> FADH2 + Phenyl octa 2 enoyl CoA in the cytosol. acyl CoA dehydrogenase Phenyloctanoyl CoA (EC 1.3.99.2), encoded by PP_1893 or PP_0368.
- H2O + Phenyl octa 2 enoyl CoA <=> 3 Hydroxyphenyloctanoyl CoA in the cytosol. 3 hydroxyacyl CoA dehydratase 3 hydroxyphenyloctanoyl CoA (EC 4.2.1.17), encoded by PP_2217 or PP_2136.
- 3 Hydroxyphenyloctanoyl CoA + NAD+ => 3 Oxophenyloctanoyl CoA + H+ + NADH in the cytosol. 3 hydroxyacyl CoA dehydrogenase 3 oxophenyoctanoyl CoA (EC 1.1.1.35), encoded by PP_2136.
- 3 Oxophenyloctanoyl CoA + CoA => Acetyl-CoA + Phenyl Hexanoyl CoA Phe C160CoA in the cytosol. acetyl CoA C acyltransferase 3 oxophenyloctanoyl CoA (EC 2.3.1.16), encoded by PP_2137.
- FAD + Phenyl Hexanoyl CoA Phe C160CoA <=> FADH2 + Phenyl hexa 2 enoyl CoA in the cytosol. acyl CoA dehydrogenase Phenylhexanoyl CoA (EC 1.3.99.2), encoded by PP_1893 or PP_0368.
- H2O + Phenyl hexa 2 enoyl CoA <=> 3 Hydroxyphenylhexanoyl CoA in the cytosol. 3 hydroxyacyl CoA dehydratase 3 hydroxyphenylhexanoyl CoA (EC 4.2.1.17), encoded by PP_2217 or PP_2136.
- 3 Hydroxyphenylhexanoyl CoA + NAD+ => 3 Oxophenylhexanoyl CoA + H+ + NADH in the cytosol. 3 hydroxyacyl CoA dehydrogenase 3 oxophenyhexanoyl CoA (EC 1.1.1.35), encoded by PP_2136.
- 3 Oxophenylhexanoyl CoA + CoA => Acetyl-CoA + 4 Phenyl butyryl CoA Phe C4CoA in the cytosol. acetyl CoA C acyltransferase 3 oxophenylhexanoyl CoA (EC 2.3.1.16), encoded by PP_2137.
- FAD + 4 Phenyl butyryl CoA Phe C4CoA <=> FADH2 + 4 Phenyl but 2 enoyl CoA in the cytosol. acyl CoA dehydrogenase Phenylbutyryl CoA (EC 1.3.99.2), encoded by PP_1893 or PP_0368.
- H2O + 4 Phenyl but 2 enoyl CoA <=> 3 Hydroxyphenylbutanoyl CoA in the cytosol. 3 hydroxyacyl CoA dehydratase 3 hydroxyphenylbutyryl CoA (EC 4.2.1.17), encoded by PP_2217 or PP_2136.
- 3 Hydroxyphenylbutanoyl CoA + NAD+ => 3 Oxophenylbutanoyl CoA + H+ + NADH in the cytosol. 3 hydroxyacyl CoA dehydrogenase 3 oxophenybutyryl CoA (EC 1.1.1.35), encoded by PP_2136.
- 3 Oxophenylbutanoyl CoA + CoA => Acetyl-CoA + Phenylacetyl-CoA in the cytosol. acetyl CoA C acyltransferase 3 oxophenylbutyryl CoA (EC 2.3.1.16), encoded by PP_2137.
- ATP [cytosol] + CoA [cytosol] + H+ [compartment p] + 5 phenylvaleric acid [compartment p] => AMP [cytosol] + H+ [cytosol] + Diphosphate [cytosol] + Phenyl Pentanoyl CoA Phe C50CoA [cytosol]. fatty acid CoA ligase Phenyl pentanoate transport via vectoral Co A coupling (EC 6.2.1.3), encoded by PP_4549 or PP_4550 or PP_2213.
- FAD + Phenyl Pentanoyl CoA Phe C50CoA <=> FADH2 + Phenyl pent 2 enoyl CoA in the cytosol. acyl CoA dehydrogenase Phenylpentanoyl CoA (EC 1.3.99.2), encoded by PP_1893 or PP_0368.
- H2O + Phenyl pent 2 enoyl CoA <=> 3 Hydroxyphenylpentanoyl CoA in the cytosol. 3 hydroxyacyl CoA dehydratase 3 hydroxyphenylpentanoyl CoA (EC 4.2.1.17), encoded by PP_2136 or PP_2217.
- 3 Hydroxyphenylpentanoyl CoA + NAD+ => 3 Oxophenylpentanoyl CoA + H+ + NADH in the cytosol. 3 hydroxyacyl CoA dehydrogenase 3 oxophenypentanoyl CoA (EC 1.1.1.35), encoded by PP_2136.
- 3 Oxophenylpentanoyl CoA + CoA => Acetyl-CoA + 3 Phenyl propionyl CoA Phe C30 CoA in the cytosol. acetyl CoA C acyltransferase 3 oxophenylpentaoyl CoA (EC 2.3.1.16), encoded by PP_2137.
- FAD + 3 Phenyl propionyl CoA Phe C30 CoA <=> Cinnamoyl CoA + FADH2 in the cytosol. acyl CoA dehydrogenase Phenylpropionyl CoA (EC 1.3.99.2), encoded by PP_1893 or PP_0368.
- Cinnamoyl CoA + H2O => Trans-Cinnamate + CoA + H+ in the cytosol. Cinnamoyl CoA Hydrolase, no gene assigned.
- ATP [cytosol] + CoA [cytosol] + H+ [compartment p] + 6 Phenylhexanoic acid [compartment p] => AMP [cytosol] + H+ [cytosol] + Phenyl Hexanoyl CoA Phe C160CoA [cytosol] + Diphosphate [cytosol]. fatty acid CoA ligase Phenyl hexanoate transport via vectoral Co A coupling (EC 6.2.1.3), encoded by PP_4549 or PP_4550 or PP_2213.
- ATP [cytosol] + CoA [cytosol] + H+ [compartment p] + 7 Phenylheptanoic acid [compartment p] => AMP [cytosol] + H+ [cytosol] + Phenyl Heptanoyl CoA Phe C70CoA [cytosol] + Diphosphate [cytosol]. fatty acid CoA ligase Phenyl heptanoate transport via vectoral Co A coupling (EC 6.2.1.3), encoded by PP_4549 or PP_4550 or PP_2213.
- FAD + Phenyl Heptanoyl CoA Phe C70CoA <=> FADH2 + Phenyl hepta 2 enoyl CoA in the cytosol. acyl CoA dehydrogenase Phenylheptanoyl CoA (EC 1.3.99.2), encoded by PP_1893 or PP_0368.
- H2O + Phenyl hepta 2 enoyl CoA <=> 3 Hydroxyphenylheptanoyl CoA in the cytosol. 3 hydroxyacyl CoA dehydratase 3 hydroxyphenylheptanoyl CoA (EC 4.2.1.17), encoded by PP_2136 or PP_2217.
- 3 Hydroxyphenylheptanoyl CoA + NAD+ => 3 Oxophenylheptanoyl CoA + H+ + NADH in the cytosol. 3 hydroxyacyl CoA dehydrogenase 3 oxophenyheptanoyl CoA (EC 1.1.1.35), encoded by PP_2136.
- 3 Oxophenylheptanoyl CoA + CoA => Acetyl-CoA + Phenyl Pentanoyl CoA Phe C50CoA in the cytosol. acetyl CoA C acyltransferase 3 oxophenylheptanoyl CoA (EC 2.3.1.16), encoded by PP_2137.
- ATP [cytosol] + CoA [cytosol] + H+ [compartment p] + 8 Phenyloctanoic acid [compartment p] => AMP [cytosol] + H+ [cytosol] + Phenyl Octanoyl CoA Phe C80CoA [cytosol] + Diphosphate [cytosol]. fatty acid CoA ligase Phenyl octanoate transport via vectoral Co A coupling (EC 6.2.1.3), encoded by PP_4549 or PP_4550 or PP_2213.
- ATP [cytosol] + CoA [cytosol] + H+ [compartment p] + 9 Phenylnonanoic acid [compartment p] => AMP [cytosol] + H+ [cytosol] + Phenyl nonanoyl CoA Phe C90CoA [cytosol] + Diphosphate [cytosol]. fatty acid CoA ligase Phenyl nonanoate transport via vectoral Co A coupling (EC 6.2.1.3), encoded by PP_4549 or PP_4550 or PP_2213.
- FAD + Phenyl nonanoyl CoA Phe C90CoA <=> FADH2 + Phenyl nona 2 enoyl CoA in the cytosol. acyl CoA dehydrogenase Phenylnonanoyl CoA (EC 1.3.99.2), encoded by PP_1893 or PP_0368.
- H2O + Phenyl nona 2 enoyl CoA <=> 3 Hydroxyphenylnonanoyl CoA in the cytosol. 3 hydroxyacyl CoA dehydratase 3 hydroxyphenylnonanoyl CoA (EC 4.2.1.17), encoded by PP_2217 or PP_2136.
- 3 Hydroxyphenylnonanoyl CoA + NAD+ => 3 Oxophenylnonanoyl CoA + H+ + NADH in the cytosol. 3 hydroxyacyl CoA dehydrogenase 3 oxophenynonanoyl CoA (EC 1.1.1.35), encoded by PP_2136.
- 3 Oxophenylnonanoyl CoA + CoA => Acetyl-CoA + Phenyl Heptanoyl CoA Phe C70CoA in the cytosol. acetyl CoA C acyltransferase 3 oxophenylnonanoyl CoA (EC 2.3.1.16), encoded by PP_2137.
- 6 acetylthiohexanoic acid [compartment p] + ATP [cytosol] + CoA [cytosol] + H+ [compartment p] => 6 Acetylthiohexanoyl CoA [cytosol] + AMP [cytosol] + H+ [cytosol] + Diphosphate [cytosol]. fatty acid CoA ligase 6 acetylthiohexanoate transport via vectoral Co A coupling (EC 6.2.1.3), encoded by PP_4549 or PP_4550 or PP_2213.
- 6 Acetylthiohexanoyl CoA + FAD <=> 6 acetylthiohex 2 enoyl CoA + FADH2 in the cytosol. acyl CoA dehydrogenase 6 acetylthiohexanoyl CoA (EC 1.3.99.2), encoded by PP_1893.
- 6 acetylthiohex 2 enoyl CoA + H2O <=> 3 Hydroxy 6 acetylthiohexanoyl CoA in the cytosol. 3 hydroxyacyl CoA dehydratase 3 hydroxy 6 acetylthiohexanoyl CoA (EC 4.2.1.17), encoded by PP_2217 or PP_2136.
- 3 Hydroxy 6 acetylthiohexanoyl CoA + NAD+ => 3 Oxo 6 acetylthiohexanoyl CoA + H+ + NADH in the cytosol. 3 hydroxyacyl CoA dehydrogenase 3 oxo 6acetylthiohexanoyl CoA (EC 1.1.1.35), encoded by PP_2136 or PP_2214.
- 3 Oxo 6 acetylthiohexanoyl CoA + CoA => 4 Acetylthiobutanoyl CoA + Acetyl-CoA in the cytosol. acetyl CoA C acyltransferase 3 oxo 6 acetylthiohexanoyl CoA (EC 2.3.1.16), encoded by PP_2215 or PP_2137.
- 4 Acetylthiobutanoyl CoA + FAD <=> 4 acetylthiobut 2 enoyl CoA + FADH2 in the cytosol. acyl CoA dehydrogenase 4 acetylthiobutanoyl CoA (EC 1.3.99.2), encoded by PP_1893.
- 4 acetylthiobut 2 enoyl CoA + H2O <=> 3 Hydroxy 4 acetylthiobutanyl CoA in the cytosol. 3 hydroxyacyl CoA dehydratase 3 hydroxy 4 acetylthiobutanoyl CoA (EC 4.2.1.17), encoded by PP_2136 or PP_2217.
- 3 hydroxy 11Z octadecenyl CoA + NAD+ => 3 oxo 11Z octadecenyl CoA + H+ + NADH in the cytosol. 3 hydroxyacyl CoA dehydrogenase 3 oxo 11Z octadecenyl CoA (EC 1.1.1.35), encoded by PP_2214 or PP_2136.
- 3 oxo 11Z octadecenyl CoA + CoA => Acetyl-CoA + Hexadecenoyl-CoA (n-C16:1CoA) in the cytosol. acetyl CoA C acyltransferase cis hexadec 9 enoyl CoA (EC 2.3.1.16), encoded by PP_2137 or PP_2215.
- S 3 hydroxy 9Z hexadecenyl CoA + NAD+ => 3 oxo 9Z hexadecenyl CoA + H+ + NADH in the cytosol. 3 hydroxyacyl CoA dehydrogenase 3 oxo 9Z hexadecenyl CoA (EC 1.1.1.35), encoded by PP_2214 or PP_2136.
- 3 oxo 9Z hexadecenyl CoA + CoA => Acetyl-CoA + Tetradecenoyl-CoA (n-C14:1CoA) in the cytosol. acetyl CoA C acyltransferase cis tetradec 7 enoyl CoA (EC 2.3.1.16), encoded by PP_2137 or PP_2215.
- S 3 hydroxy 7Z tetradecenyl CoA + NAD+ => 3 oxo 7Z tetradecenyl CoA + H+ + NADH in the cytosol. 3 hydroxyacyl CoA dehydrogenase 3 oxo 7Z tetradecenyl CoA (EC 1.1.1.35), encoded by PP_2214 or PP_2136.
- 3 oxo 7Z tetradecenyl CoA + CoA => Acetyl-CoA + Cis dodedec 5 enoyl CoA in the cytosol. acetyl CoA C acyltransferase cis dodedec 5 enoyl CoA C121d5 (EC 2.3.1.16), encoded by PP_2137 or PP_2215.
- S 3 hydroxy 5Z dodedecenyl CoA + NAD+ => 3 oxo 5Z dodedecenyl CoA + H+ + NADH in the cytosol. 3 hydroxyacyl CoA dehydrogenase 3 oxo 5Z dodedecenyl CoA (EC 1.1.1.35), encoded by PP_2214 or PP_2136.
- 3 oxo 5Z dodedecenyl CoA + CoA => Acetyl-CoA + 1-decanoyl-CoA in the cytosol. acetyl CoA C acyltransferase cis dec 3 enoyl CoA C101d3 (EC 2.3.1.16), encoded by PP_2215 or PP_2137.
- 1-decanoyl-CoA => Trans-Dec-2-enoyl-CoA in the cytosol. decenyl coa cis trans isomerization cis dec 3 enoyl CoA (EC 5.3.3.8), encoded by PP_2136.
- S 3 hydroxy 9Z octadecenyl CoA + NAD+ => 3 oxo 9Z octadecenyl CoA + H+ + NADH in the cytosol. 3 hydroxyacyl CoA dehydrogenase 3 oxo 9Z octadecenyl CoA (EC 1.1.1.35), encoded by PP_2214 or PP_2136.
- 3 oxo 9Z octadecenyl CoA + CoA => Acetyl-CoA + Cis hexadec 7 enoyl CoA in the cytosol. acetyl CoA C acyltransferase cis hexadec 7 enoyl CoA (EC 2.3.1.16), encoded by PP_2137 or PP_2215.
- S 3 hydroxy 7Z hexadecenyl CoA + NAD+ => 3 oxo 7Z hexadecenyl CoA + H+ + NADH in the cytosol. 3 hydroxyacyl CoA dehydrogenase 3 oxo 7Z hexadecenyl CoA (EC 1.1.1.35), encoded by PP_2214 or PP_2136.
- 3 oxo 7Z hexadecenyl CoA + CoA => Acetyl-CoA + Cis tetradec 5 enoyl CoATetradecenoyl CoA n C141d5CoA in the cytosol. acetyl CoA C acyltransferase cis tetradec 5 enoyl CoA (EC 2.3.1.16), encoded by PP_2137 or PP_2215.
- 3-hydroxy-(5Z)-dodecenoyl-CoA + NAD+ => 3 oxo 5Z tetradecenyl CoA + H+ + NADH in the cytosol. 3 hydroxyacyl CoA dehydrogenase 3 oxo 5Z tetradecenyl CoA (EC 1.1.1.35), encoded by PP_2214 or PP_2136.
- 3 oxo 5Z tetradecenyl CoA + CoA => Acetyl-CoA + Cis dodedec 3 enoyl CoAdodedecenoyl CoA n C121d3CoA in the cytosol. acetyl CoA C acyltransferase cis dodedec 3 enoyl CoA C121d3 (EC 2.3.1.16), encoded by PP_2137 or PP_2215.
- Cis dodedec 3 enoyl CoAdodedecenoyl CoA n C121d3CoA => Trans-Dodec-2-enoyl-CoA in the cytosol. dodecenyl coa cis trans isomerization cis dodec 3 enoyl CoA (EC 5.3.3.8), encoded by PP_2136.
- S 3 hydroxy 6Z octadecenyl CoA + NAD+ => 3 oxo 6Z octadecenyl CoA + H+ + NADH in the cytosol. 3 hydroxyacyl CoA dehydrogenase 3 oxo 6Z octadecenyl CoA (EC 1.1.1.35), encoded by PP_2214 or PP_2136.
- 3 oxo 6Z octadecenyl CoA + CoA => Acetyl-CoA + Cis hexadec 4 enoyl CoA in the cytosol. acetyl CoA C acyltransferase cis hexadec 4 enoyl CoA (EC 2.3.1.16), encoded by PP_2137 or PP_2215.
- S 3 hydroxy 4Z hexadecenyl CoA + NAD+ => 3 oxo 4Z hexadecenyl CoA + H+ + NADH in the cytosol. 3 hydroxyacyl CoA dehydrogenase 3 oxo 4Z hexadecenyl CoA (EC 1.1.1.35), encoded by PP_2214 or PP_2136.
- 3 oxo 4Z hexadecenyl CoA + CoA => Acetyl-CoA + Cis tetradec 2 enoyl CoATetradecenoyl CoA n C141 2Z CoA in the cytosol. acetyl CoA C acyltransferase cis tetradec 2 enoyl CoA (EC 2.3.1.16), encoded by PP_2137 or PP_2215.
- Cis tetradec 2 enoyl CoATetradecenoyl CoA n C141 2Z CoA <=> Trans-Tetradec-2-enoyl-CoA in the cytosol. cis trans enoyl CoA isomerase cis tetradec 2 enoyl CoA, no gene assigned.
- S 3 hydroxy 9Z 12Z octadecedienyl CoA + NAD+ => 3 oxo 9Z 12Z octadec dienyl CoA + H+ + NADH in the cytosol. 3 hydroxyacyl CoA dehydrogenase 3 oxo 9Z 12Z octadec dienyl CoA (EC 1.1.1.35), encoded by PP_2214 or PP_2136.
- 3 oxo 9Z 12Z octadec dienyl CoA + CoA => Acetyl-CoA + Cis cis hexadec 7 10 dienoyl CoA in the cytosol. acetyl CoA C acyltransferase cis cis hexadec 7 10 dienoyl CoA (EC 2.3.1.16), encoded by PP_2137 or PP_2215.
- 3-hydroxy-(7Z,10Z)-hexadecadienoyl-CoA + NAD+ => 3-oxo-(7Z,10Z)-hexadecadienoyl-CoA + H+ + NADH in the cytosol. 3 hydroxyacyl CoA dehydrogenase 3 oxo 7Z 10Z hexadec dienyl CoA (EC 1.1.1.35), encoded by PP_2214 or PP_2136.
- 3-oxo-(7Z,10Z)-hexadecadienoyl-CoA + CoA => Acetyl-CoA + Cis cis tetradec 5 8 dienoyl CoA in the cytosol. acetyl CoA C acyltransferase cis cis tetradec 5 8 dienoyl CoA (EC 2.3.1.16), encoded by PP_2137 or PP_2215.
- S 3 hydroxy 5Z 8Z tetradecedienyl CoA + NAD+ => 3 oxo 5Z 8Z tetradec dienyl CoA + H+ + NADH in the cytosol. 3 hydroxyacyl CoA dehydrogenase 3 oxo 5Z 8Z tetradec dienyl CoA (EC 1.1.1.35), encoded by PP_2214 or PP_2136.
- 3 oxo 5Z 8Z tetradec dienyl CoA + CoA => Acetyl-CoA + Cis cis dodedec 3 6 dienoyl CoA in the cytosol. acetyl CoA C acyltransferase cis cis dodedec 3 6 dienoyl CoA (EC 2.3.1.16), encoded by PP_2137 or PP_2215.
- Cis cis dodedec 3 6 dienoyl CoA => Trans cis dodedec 2 6 dienoyl CoA in the cytosol. cis trans isomerization cis trans isomerization 3Z 6Z dodec dienoyl CoA (EC 5.3.3.8), encoded by PP_2136.
- S 3 hydroxy 6Z dodedecenyl CoA + NAD+ => 3 oxo 6Z dodedecenyl CoA + H+ + NADH in the cytosol. 3 hydroxyacyl CoA dehydrogenase 3 oxo 6Z dodedecenyl CoA (EC 1.1.1.35), encoded by PP_2214 or PP_2136.
- 3 oxo 6Z dodedecenyl CoA + CoA => Acetyl-CoA + 4 cis decenoyl CoA in the cytosol. acetyl CoA C acyltransferase 4 cis decenoyl CoA (EC 2.3.1.16), encoded by PP_2137 or PP_2215.
- 3 Hydroxy 4Z decenoyl CoA + NAD+ => 3 oxo 4Z decenoyl CoA + H+ + NADH in the cytosol. 3 hydroxyacyl CoA dehydrogenase 3 oxo 4Z decenyl CoA (EC 1.1.1.35), encoded by PP_2214 or PP_2136.
- H2O + Triacylglycerol hexadecanoate => 1,2-Diacyl-sn-glycerol (dihexadecanoyl, n-C16:0) + H+ + Hexadecanoate (n-C16:0) in the extracellular space. triacylglycerol lipase extracellular hexadecanoate (EC 3.1.1.23), encoded by PP_4854.
- 1,2-Diacyl-sn-glycerol (dihexadecanoyl, n-C16:0) + H2O => 1 Acyl sn glycerol hexadecanoate + H+ + Hexadecanoate (n-C16:0) in the extracellular space. Diacyl sn glycerol lipase extracellular hexadecanoate (EC 3.1.1.3), encoded by PP_4854.
- 1 Acyl sn glycerol hexadecanoate + H2O => Glycerol + H+ + Hexadecanoate (n-C16:0) in the extracellular space. acylglycerol lipase extracellular hexadecanoate (EC 3.1.1.23), encoded by PP_4854.
- H2O + Triacylglycerol octadecanoate => 1,2-Diacyl-sn-glycerol (dioctadecanoyl, n-C18:0) + H+ + Octadecanoate (n-C18:0) in the extracellular space. triacylglycerol lipase extracellular octadecanoate (EC 3.1.1.23), encoded by PP_4854.
- 1,2-Diacyl-sn-glycerol (dioctadecanoyl, n-C18:0) + H2O => 1 Acyl sn glycerol octadecanoate + H+ + Octadecanoate (n-C18:0) in the extracellular space. Diacyl sn glycerol lipase extracellular octadecanoate (EC 3.1.1.3), encoded by PP_4854.
- 1 Acyl sn glycerol octadecanoate + H2O => Glycerol + H+ + Octadecanoate (n-C18:0) in the extracellular space. acylglycerol lipase extracellular octadecanoate (EC 3.1.1.23), encoded by PP_4854.
- H2O + Triacylglycerol nC181d9 => 1 2 Diacyl sn glycerol nC181d9 + H+ + Octadecenoate (n-C18:1) in the extracellular space. triacylglycerol lipase extracellular nC181d9 (EC 3.1.1.23), encoded by PP_4854.
- 1 2 Diacyl sn glycerol nC181d9 + H2O => 1 Acyl sn glycerol nC181d9 + H+ + Octadecenoate (n-C18:1) in the extracellular space. Diacyl sn glycerol lipase extracellular nC181d9 (EC 3.1.1.3), encoded by PP_4854.
- 1 Acyl sn glycerol nC181d9 + H2O => Glycerol + H+ + Octadecenoate (n-C18:1) in the extracellular space. acylglycerol lipase extracellular nC181d9 (EC 3.1.1.23), encoded by PP_4854.
- H2O + Triacylglycerol nC182d9d12 => 1 2 Diacyl sn glycerol nC182d9d12 + H+ + Linoleic acid (all cis C18:2) n-6 in the extracellular space. triacylglycerol lipase extracellular nC181d9d12 (EC 3.1.1.23), encoded by PP_4854.
- 1 2 Diacyl sn glycerol nC182d9d12 + H2O => 1 Acyl sn glycerol nC182d9d12 + H+ + Linoleic acid (all cis C18:2) n-6 in the extracellular space. Diacyl sn glycerol lipase extracellular nC181d9d12 (EC 3.1.1.3), encoded by PP_4854.
- 1 Acyl sn glycerol nC182d9d12 + H2O => Glycerol + H+ + Linoleic acid (all cis C18:2) n-6 in the extracellular space. acylglycerol lipase extracellular nC181d9d12 (EC 3.1.1.23), encoded by PP_4854.
- 3-Hydroxypentoyl-CoA + NADP+ => 3 Oxopentanoyl CoA + H+ + NADPH in the cytosol. 3R_3_Hydroxypentanoyl_CoA reductase, encoded by PP_2136.
- 3 Oxopentanoyl CoA + CoA => Acetyl-CoA + Propanoyl-CoA in the cytosol. 3_Oxopentanoyl_CoA thiolase, encoded by PP_2137.

Subsystem: Fatty Acid Metabolism